E. coli iJR904 (bioasp/meneco-pp): Pentose phosphate pathway
Organism: an organism or community that the file does not name
10 reactions.
The model file names no subsystems; reactions are grouped by the subsystem or pathway that their identifiers have in BiGG, VMH, KEGG or MetaCyc, so a group may be only a fragment of its pathway.

1. Glucose 6-phosphate dehydrogenase, EC 1.1.1.363, 1.1.1.49
   D-Glucose 6-phosphate + NADP+ ⇌ H+ + NADPH + 6-phospho-D-glucono-1,5-lactone  (cytosol)

2. 6-phosphogluconolactonase, EC 3.1.1.31
   6-phospho-D-glucono-1,5-lactone + H2O → H+ + 6-Phospho-D-gluconate  (cytosol)

3. 6-phosphogluconate dehydratase, EC 4.2.1.12
   6-Phospho-D-gluconate → 2-Dehydro-3-deoxy-D-gluconate 6-phosphate + H2O  (cytosol)

4. Phosphogluconate dehydrogenase, EC 1.1.1.351, 1.1.1.44
   6-Phospho-D-gluconate + NADP+ → CO2 + NADPH + ru5p-D  (cytosol)

5. Ribulose 5-phosphate 3-epimerase, EC 5.1.3.1
   ru5p-D ⇌ xu5p-D  (cytosol)

6. Transketolase, EC 2.2.1.1
   Alpha-D-Ribose 5-phosphate + xu5p-D ⇌ Sedoheptulose 7-phosphate + Glyceraldehyde 3-phosphate  (cytosol)

7. Transaldolase, EC 2.2.1.2
   Glyceraldehyde 3-phosphate + Sedoheptulose 7-phosphate ⇌ D-Fructose 6-phosphate + D-Erythrose 4-phosphate  (cytosol)

8. Transketolase, EC 2.2.1.1
   D-Erythrose 4-phosphate + xu5p-D ⇌ D-Fructose 6-phosphate + Glyceraldehyde 3-phosphate  (cytosol)

9. Phosphofructokinase (s7p), EC 2.7.1, 2.7.1.11
   ATP C10H12N5O13P3 + Sedoheptulose 7-phosphate → ADP C10H12N5O10P2 + H+ + Sedoheptulose 1,7-bisphosphate  (cytosol)

10. Ribose-5-phosphate isomerase, EC 5.3.1.6
   Alpha-D-Ribose 5-phosphate ⇌ ru5p-D  (cytosol)